Lactobacillus vini DSM 20605 (Tjmoutinho/Lactobacillus): Valine, leucine and isoleucine biosynthesis
Organism: Liquorilactobacillus vini DSM 20605
6 reactions and 4 genes.
The model file names no subsystems; reactions are grouped by the subsystem or pathway that their identifiers have in BiGG, VMH, KEGG or MetaCyc, so a group may be only a fragment of its pathway.

reaction | equation | compartment | EC | gene rule | PMID
rxn00902_c: acetyl-CoA:3-methyl-2-oxobutanoate C-acetyltransferase (thioester-hydrolysing, carboxymethyl-forming) | H2O + Acetyl-CoA + 3-Methyl-2-oxobutanoate → CoA + H+ + 2-Isopropylmalate | cytosol | 2.3.3.13, 4.1.3.12 | 1133569_._3_._peg_._501 | -
rxn02789_c: 2-Isopropylmalate hydro-lyase | 2-Isopropylmalate ⇌ H2O + 2-Isopropylmaleate | cytosol | 4.2.1.33 | 1133569_._3_._peg_._1567 or 1133569_._3_._peg_._1566 or (1133569_._3_._peg_._1566 and 1133569_._3_._peg_._1567) | -
rxn02811_c: 3-Isopropylmalate hydro-lyase | 3-Isopropylmalate ⇌ H2O + 2-Isopropylmaleate | cytosol | 4.2.1.33 | 1133569_._3_._peg_._1567 or 1133569_._3_._peg_._1566 or (1133569_._3_._peg_._1566 and 1133569_._3_._peg_._1567) | -
rxn03062_c: 3-Isopropylmalate:NAD+ oxidoreductase | NAD + 3-Isopropylmalate ⇌ NADH + H+ + 2-isopropyl-3-oxosuccinate | cytosol | 1.1.1.85 | 1133569_._3_._peg_._1565 or 1133569_._3_._peg_._1565 | -
rxn01208_c: 2-Oxo-4-methyl-3-carboxypentanoate decarboxylation | H+ + 2-isopropyl-3-oxosuccinate → CO2 + 4MOP | cytosol | - | 1133569_._3_._peg_._1565 | -
rxn00735_c: (2R,3S)-3-methylmalate:NAD+ oxidoreductase | NADH + CO2 + 2-Oxobutyrate ⇌ NAD + D-erythro-3-Methylmalate | cytosol | 1.1.1.85 | 1133569_._3_._peg_._1565 | -

Genes: 1133569_._3_._peg_._501, 1133569_._3_._peg_._1567, 1133569_._3_._peg_._1566, 1133569_._3_._peg_._1565